One subsystem of SRR9222462.asm1 (Gibbons-Lab/2021_microbiome_course_data), a genome-scale metabolic model of an organism or community that the file does not name: 8 reactions and 2 genes.
The model file names no subsystems; reactions are grouped by the subsystem or pathway that their identifiers have in BiGG, VMH, KEGG or MetaCyc, so a group may be only a fragment of its pathway.

1. NADH hydratase
   H2O + NADH -> (R)-NADHX  (cytosol)
   Genes: k141_66_62 (can also be spontaneous)

2. NADHX epimerase
   Adenosine 5'-(3-{5-[(2S)-5-carbamoyl-2-hydroxy-3,4-dihydropyridin-1-yl]-5-deoxy-?-D-ribofuranosyl} dihydrogen diphosphate) <-> (R)-NADHX  (cytosol)
   Genes: k141_49_65

3. NADH hydratase
   H2O + NADH -> Adenosine 5'-(3-{5-[(2S)-5-carbamoyl-2-hydroxy-3,4-dihydropyridin-1-yl]-5-deoxy-?-D-ribofuranosyl} dihydrogen diphosphate)  (cytosol)
   Genes: k141_66_62 (can also be spontaneous)

4. NADHX dehydratase
   ADP + Adenosine 5'-(3-{5-[(2S)-5-carbamoyl-2-hydroxy-3,4-dihydropyridin-1-yl]-5-deoxy-?-D-ribofuranosyl} dihydrogen diphosphate) -> AMP + H+ + NADH + Phosphate  (cytosol)
   Genes: k141_49_65

5. NADPH hydratase
   H2O + NADPH -> (R)-NADPHX  (cytosol)
   Genes: k141_66_62 (can also be spontaneous)

6. NADPHX epimerase
   (R)-NADPHX <-> (S)-NADPHX  (cytosol)
   Genes: k141_49_65

7. NADPHX dehydratase
   ADP + (S)-NADPHX -> AMP + H+ + NADPH + Phosphate  (cytosol)
   Genes: k141_49_65

8. NADPH hydratase
   H2O + NADPH -> (S)-NADPHX  (cytosol)
   Genes: k141_66_62 (can also be spontaneous)

Subsystem: Metabolite Repair